NL_bin_18_pep (JianfengLiu1/Biohydrogen_GEMs_iMeta): Glyoxylate and dicarboxylate metabolism
Organism: an organism or community that the file does not name
3 reactions and 2 genes.
The model file names no subsystems; reactions are grouped by the subsystem or pathway that their identifiers have in BiGG, VMH, KEGG or MetaCyc, so a group may be only a fragment of its pathway.

1. Glycolate oxidase, EC 1.1.3.15
   Glycolate + O2 => Glyoxylate + Hydrogen peroxide  (cytosol)
   Genes: NL_bin_18_GM001289
   Rhea 25311, 25312; KEGG R00475; MetaNetX MNXR100338

2. Serine-glyoxilate aminotransferase, EC 2.6.1.45
   Glyoxylate + L-Serine <=> Glycine + Hydroxypyruvate  (cytosol)
   Rhea 19125, 19126; KEGG R00588; MetaNetX MNXR104361

3. (3R)-3-Hydroxybutanoyl-CoA hydro-lyase, EC 4.2.1.55
   (R)-3-Hydroxybutyryl-CoA <=> Crotonoyl-CoA + H2O  (cytosol)
   Genes: NL_bin_18_GM001161
   MetaNetX MNXR94890

Genes: NL_bin_18_GM001289, NL_bin_18_GM001161